Purine synthesis in Staphylococcus aureus subsp aureus 333
Subsystem of AGORA2 Staphylococcus aureus subsp aureus 333, a genome-scale metabolic model of Staphylococcus aureus subsp aureus 333, version 2.01. It holds 11 reactions and 11 genes.

- N6-(1,2-Dicarboxyethyl)-AMP <=> AMP + Fumarate in the cytosol. adenylsuccinate lyase (EC 4.3.2.2), encoded by B704_RS0111720.
- (S)-2-[5-Amino-1-(5-phospho-D-ribosyl)imidazole-4-carboxamido]succinate <=> 5-Amino-1-(5-Phospho-D-ribosyl)imidazole-4-carboxamide + Fumarate in the cytosol. adenylosuccinate lyase (EC 4.3.2.2), encoded by B704_RS0111720.
- 10-Formyltetrahydrofolate + 5-Amino-1-(5-Phospho-D-ribosyl)imidazole-4-carboxamide <=> 5-Formamido-1-(5-phospho-D-ribosyl)imidazole-4-carboxamide + 5,6,7,8-Tetrahydrofolate in the cytosol. Phosphoribosylaminoimidazolecarboxamide Formyltransferase (EC 2.1.2.3), encoded by 1221452.3.393_12.peg.
- Water + IMP <=> 5-Formamido-1-(5-phospho-D-ribosyl)imidazole-4-carboxamide in the cytosol. IMP Cyclohydrolase (EC 2.1.2.3, 3.5.4.10), encoded by 1221452.3.393_12.peg.
- L-glutamine + Water + 5-Phospho-alpha-D-ribose 1-diphosphate => L-glutamate + Diphosphate + 5-Phospho-beta-D-ribosylamine in the cytosol. Glutamine Phosphoribosyldiphosphate Amidotransferase (EC 2.4.2.14), encoded by 1221452.3.390.peg.
- ATP + Glycine + 5-Phospho-beta-D-ribosylamine => ADP + N1-(5-Phospho-D-ribosyl)glycinamide + proton + hydrogenphosphate in the cytosol. phosphoribosylglycinamide synthetase (EC 6.3.4.13), encoded by 1221452.3.394.peg.
- 10-Formyltetrahydrofolate + N1-(5-Phospho-D-ribosyl)glycinamide => N2-Formyl-N1-(5-phospho-D-ribosyl)glycinamide + proton + 5,6,7,8-Tetrahydrofolate in the cytosol. phosphoribosylglycinamide formyltransferase, irreversible (EC 2.1.2.2), encoded by 1221452.3.392_3.peg.
- ATP + N2-Formyl-N1-(5-phospho-D-ribosyl)glycinamide + L-glutamine + Water => ADP + 2-(Formamido)-N1-(5-phospho-D-ribosyl)acetamidine + L-glutamate + proton + hydrogenphosphate in the cytosol. Phosphoribosylformylglycinamidine Synthase (EC 6.3.5.3), encoded by 1221452.3.387_7.peg or 1221452.3.388_6.peg or 1221452.3.389_5.peg.
- ATP + 2-(Formamido)-N1-(5-phospho-D-ribosyl)acetamidine => ADP + 5-amino-1-(5-phospho-D-ribosyl)imidazole + 2 proton + hydrogenphosphate in the cytosol. phosphoribosylaminoimidazole synthase (EC 6.3.3.1), encoded by 1221452.3.391_8.peg.
- 5-amino-1-(5-phospho-D-ribosyl)imidazole + ATP + Bicarbonate => 5-amino-1-(5-phospho-D-ribosyl)imidazole-4-carboxylate + ADP + proton + hydrogenphosphate in the cytosol. Phosphoribosylaminoimidazole carboxylase (EC 4.1.1.21), encoded by 1221452.3.385_15.peg.
- 5-amino-1-(5-phospho-D-ribosyl)imidazole-4-carboxylate + L-aspartate + ATP => (S)-2-[5-Amino-1-(5-phospho-D-ribosyl)imidazole-4-carboxamido]succinate + ADP + proton + hydrogenphosphate in the cytosol. phosphoribosylaminoimidazolesuccinocarboxamide synthase (EC 6.3.2.6), encoded by 1221452.3.386_10.peg.